Butanol Biosynthesis in Vibrio vulnificus YJ016
Subsystem of Vibrio_vulnificus_YJ016_SEED_model (yw595/SEED), a genome-scale metabolic model of Vibrio vulnificus YJ016. It holds 3 reactions and 6 genes.

- (S)-3-Hydroxybutyryl-CoA ⇌ H2O + Crotonyl-CoA in the cytosol. (S)-3-Hydroxybutanoyl-CoA hydro-lyase (EC 4.2.1.17), encoded by (peg.2508) or (peg.98).
- NADH + H+ + Crotonyl-CoA → NAD + Butyryl-CoA in the cytosol. Butanoyl-CoA:(acceptor) 2,3-oxidoreductase (EC 1.3.1.44), encoded by (peg.1504) or (peg.2587).
- Acetyl-CoA + Formate ⇌ CoA + Pyruvate in the cytosol. Acetyl-CoA:formate C-acetyltransferase (EC 2.3.1.54), encoded by peg.2410 and peg.2413.